Burkholderia.gladioli_14_model (LanCong07/maize): Fatty Acid Degradation
Organism: Burkholderia gladioli
4 reactions and 1 gene.
The model file names no subsystems; reactions are grouped by the subsystem or pathway that their identifiers have in BiGG, VMH, KEGG or MetaCyc, so a group may be only a fragment of its pathway.

1. Acyl-CoA dehydrogenase (butanoyl-CoA), EC 1.3.1.44, 1.3.1.9, 1.3.99.2
   Crotonoyl-CoA + H+ + NADH -> Butanoyl-CoA + NAD+  (cytosol)
   Genes: bin3_fa_24
   KEGG R01171; MetaNetX MNXR95305

2. Acyl-CoA dehydrogenase (hexanoyl-CoA), EC 1.3.1.44
   H+ + Trans-Hex-2-enoyl-CoA + NADH <-> Hexanoyl-CoA (n-C6:0CoA) + NAD+  (cytosol)
   Genes: bin3_fa_24
   MetaNetX MNXR95308

3. Acyl-CoA dehydrogenase (octanoyl-CoA), EC 1.3.99.3
   NAD+ + Octanoyl-CoA (n-C8:0CoA) <-> H+ + NADH + Trans-Oct-2-enoyl-CoA  (cytosol)
   Genes: bin3_fa_24
   MetaNetX MNXR95310

4. Acyl-CoA dehydrogenase (tetradecanoyl-CoA), EC 1.3.99.3
   NAD+ + Tetradecanoyl-CoA (n-C14:0CoA) <-> H+ + NADH + Trans-Tetradec-2-enoyl-CoA  (cytosol)
   Genes: bin3_fa_24
   MetaNetX MNXR95315